Path2Models BMID000000141669: Fatty acid biosynthesis
Organism: Geobacillus thermoglucosidasius (strain C56-YS93)
44 reactions and 21 genes.
The model assigns no subsystems; reactions are grouped by the KEGG pathway of their KEGG reaction, so a group may be only a fragment of its pathway. Arrows are two-way because the pipeline did not curate directions.

- H(+) + NADH(2-) + trans-Hexadec-2-enoyl-[acp] ⇌ NAD(+) + palmitoyl-[acyl-carrier protein] in the intracellular. Hexadecanoyl-[acyl-carrier protein]:malonyl-CoA C-acyltransferase(decarboxylating, oxoacyl- and enoyl-reducing) (EC 1.3.1.9, 2.3.1.86), encoded by Geoth_1589 or Geoth_3031 or Geoth_3364. KEGG R04969.
- H(+) + trans-Hexadec-2-enoyl-[acp] + NADPH ⇌ NADP(+) + palmitoyl-[acyl-carrier protein] in the intracellular. Hexadecanoyl-[acyl-carrier protein:malonyl-CoA C-acyltransferase(decarboxylating, oxoacyl- and enoyl-reducing and thioester-hydrolysing) (EC 1.3.1.10, 2.3.1.85), encoded by Geoth_3364 or Geoth_1589 or Geoth_3031. KEGG R04970.
- CO(2) + 3-Oxostearoyl-[acp] + holo-[acyl-carrier protein] ⇌ carboxyacetyl-[acyl-carrier protein] + palmitoyl-[acyl-carrier protein] in the intracellular. R07762 (EC 2.3.1.179, 2.3.1.199, 2.3.1.41), encoded by Geoth_3060 or Geoth_3619. KEGG R07762.
- acetyl-[acyl-carrier protein] + carboxyacetyl-[acyl-carrier protein] ⇌ acetoacetyl-[acyl-carrier protein] + CO(2) + holo-[acyl-carrier protein] in the intracellular. Acyl-[acyl-carrier-protein]:malonyl-[acyl-carrier-protein] C-acyltransferase (decarboxylating) (EC 2.3.1.179, 2.3.1.180, 2.3.1.41, 2.3.1.85, 2.3.1.86), encoded by Geoth_3061 or Geoth_3060 or Geoth_3619. KEGG R04355.
- CoA + acetyl-[acyl-carrier protein] ⇌ acetyl-CoA(4-) + holo-[acyl-carrier protein] in the intracellular. acetyl-CoA:[acyl-carrier-protein] S-acetyltransferase (EC 2.3.1.179, 2.3.1.180, 2.3.1.38, 2.3.1.41, 2.3.1.85, 2.3.1.86), encoded by Geoth_3061. KEGG R01624.
- CO(2) + 3-oxopalmitoyl-[acyl-carrier protein] + holo-[acyl-carrier protein] ⇌ carboxyacetyl-[acyl-carrier protein] + myristoyl-[acyl-carrier protein] in the intracellular. Tetradecanoyl-[acyl-carrier protein]:malonyl-[acyl-carrier-protein] C-acyltransferase (decarboxylating) (EC 2.3.1.179, 2.3.1.180, 2.3.1.41, 2.3.1.85, 2.3.1.86), encoded by Geoth_3060 or Geoth_3619. KEGG R04968.
- CO(2) + 3-Oxotetradecanoyl-[acp] + holo-[acyl-carrier protein] ⇌ carboxyacetyl-[acyl-carrier protein] + a dodecanoyl-[acp] in the intracellular. dodecanoyl-[acyl-carrier-protein]:malonyl-[acyl-carrier-protein] C-acyltransferase (decarboxylating) (EC 2.3.1.179, 2.3.1.180, 2.3.1.41, 2.3.1.85, 2.3.1.86), encoded by Geoth_3060 or Geoth_3619. KEGG R04726.
- H(+) + NADH(2-) + trans-Dodec-2-enoyl-[acp] ⇌ a dodecanoyl-[acp] + NAD(+) in the intracellular. Dodecanoyl-[acyl-carrier protein]:malonyl-CoA C-acyltransferase(decarboxylating, oxoacyl- and enoyl-reducing) (EC 1.3.1.9, 2.3.1.86), encoded by Geoth_1589 or Geoth_3031 or Geoth_3364. KEGG R04724.
- H(+) + trans-Dodec-2-enoyl-[acp] + NADPH ⇌ NADP(+) + a dodecanoyl-[acp] in the intracellular. Dodecanoyl-[acyl-carrier protein]: malonyl-CoA C-acyltransferase(decarboxylating, oxoacyl- and enoyl-reducing and thioester-hydrolysing) (EC 1.3.1.10, 2.3.1.85), encoded by Geoth_3364 or Geoth_1589 or Geoth_3031. KEGG R04725.
- H2O + a dodecanoyl-[acp] ⇌ H(+) + laurate + holo-[acyl-carrier protein] in the intracellular. Dodecanoyl-[acyl-carrier-protein] hydrolase (EC 3.1.2.14, 3.1.2.21), no gene assigned. KEGG R04014.
- CO(2) + 3-Oxododecanoyl-[acp] + holo-[acyl-carrier protein] ⇌ decanoyl-[acyl-carrier protein] + carboxyacetyl-[acyl-carrier protein] in the intracellular. Decanoyl-[acyl-carrier protein]:malonyl-[acyl-carrier-protein] C-acyltransferase (decarboxylating) (EC 2.3.1.179, 2.3.1.180, 2.3.1.41, 2.3.1.85, 2.3.1.86), encoded by Geoth_3060 or Geoth_3619. KEGG R04963.
- H(+) + NADH(2-) + trans-Dec-2-enoyl-[acp] ⇌ decanoyl-[acyl-carrier protein] + NAD(+) in the intracellular. Decanoyl-[acyl-carrier protein]:malonyl-CoA C-acyltransferase(decarboxylating, oxoacyl- and enoyl-reducing) (EC 1.3.1.9, 2.3.1.86), encoded by Geoth_1589 or Geoth_3031 or Geoth_3364. KEGG R04961.
- H(+) + trans-Dec-2-enoyl-[acp] + NADPH ⇌ decanoyl-[acyl-carrier protein] + NADP(+) in the intracellular. Decanoyl-[acyl-carrier protein]:malonyl-CoA C-acyltransferase(decarboxylating, oxoacyl- and enoyl-reducing and thioester-hydrolysing) (EC 1.3.1.10, 2.3.1.85), encoded by Geoth_3364 or Geoth_1589 or Geoth_3031. KEGG R04962.
- H(+) + But-2-enoyl-[acyl-carrier protein] + NADPH ⇌ Butyryl-[acp] + NADP(+) in the intracellular. Butyryl-[acyl-carrier protein]:malonyl-CoA C-acyltransferase(decarboxylating, oxoacyl- and enoyl-reducing and thioester-hydrolysing) (EC 1.3.1.10), encoded by Geoth_3364 or Geoth_1589 or Geoth_3031. KEGG R04430.
- H(+) + NADH(2-) + But-2-enoyl-[acyl-carrier protein] ⇌ Butyryl-[acp] + NAD(+) in the intracellular. Butyryl-[acyl-carrier protein]:malonyl-CoA C-acyltransferase(decarboxylating, oxoacyl- and enoyl-reducing) (EC 1.3.1.9, 2.3.1.86), encoded by Geoth_1589 or Geoth_3031 or Geoth_3364. KEGG R04429.
- CO(2) + 3-Oxohexanoyl-[acp] + holo-[acyl-carrier protein] ⇌ carboxyacetyl-[acyl-carrier protein] + Butyryl-[acp] in the intracellular. butyryl-[acyl-carrier protein]:malonyl-[acyl-carrier-protein] C-acyltransferase (decarboxylating) (EC 2.3.1.179, 2.3.1.180, 2.3.1.41, 2.3.1.85, 2.3.1.86), encoded by Geoth_3060 or Geoth_3619. KEGG R04952.
- CO(2) + 3-Oxodecanoyl-[acp] + holo-[acyl-carrier protein] ⇌ carboxyacetyl-[acyl-carrier protein] + octanoyl-[acyl-carrier protein] in the intracellular. Octanoyl-[acyl-carrier protein]:malonyl-[acyl-carrier-protein] C-acyltransferase (decarboxylating) (EC 2.3.1.179, 2.3.1.180, 2.3.1.41, 2.3.1.85, 2.3.1.86), encoded by Geoth_3060 or Geoth_3619. KEGG R04960.
- CO(2) + 3-Oxooctanoyl-[acp] + holo-[acyl-carrier protein] ⇌ carboxyacetyl-[acyl-carrier protein] + Hexanoyl-[acp] in the intracellular. hexanoyl-[acyl-carrier protein]:malonyl-[acyl-carrier-protein] C-acyltransferase (decarboxylating) (EC 2.3.1.179, 2.3.1.180, 2.3.1.41, 2.3.1.85, 2.3.1.86), encoded by Geoth_3060 or Geoth_3619. KEGG R04957.
- H(+) + NADH(2-) + trans-Hex-2-enoyl-[acp] ⇌ Hexanoyl-[acp] + NAD(+) in the intracellular. Hexanoyl-[acyl-carrier protein]:malonyl-CoA C-acyltransferase(decarboxylating, oxoacyl- and enoyl-reducing) (EC 1.3.1.9, 2.3.1.86), encoded by Geoth_1589 or Geoth_3031 or Geoth_3364. KEGG R04955.
- H(+) + trans-Hex-2-enoyl-[acp] + NADPH ⇌ Hexanoyl-[acp] + NADP(+) in the intracellular. Hexanoyl-[acyl-carrier protein]:oxoacyl- and enoyl-reducing and thioester-hydrolysing) (EC 1.3.1.10, 2.3.1.85), encoded by Geoth_3364 or Geoth_1589 or Geoth_3031. KEGG R04956.
- H(+) + trans-Tetradec-2-enoyl-[acp] + NADPH ⇌ NADP(+) + myristoyl-[acyl-carrier protein] in the intracellular. Tetradecanoyl-[acyl-carrier protein]:malonyl-CoA C-acyltransferase(decarboxylating, oxoacyl- and enoyl-reducing and thioester-hydrolysing) (EC 1.3.1.10, 2.3.1.85), encoded by Geoth_3364 or Geoth_1589 or Geoth_3031. KEGG R04967.
- H(+) + NADH(2-) + trans-Tetradec-2-enoyl-[acp] ⇌ myristoyl-[acyl-carrier protein] + NAD(+) in the intracellular. Tetradecanoyl-[acyl-carrier protein]:malonyl-CoA C-acyltransferase(decarboxylating, oxoacyl- and enoyl-reducing) (EC 1.3.1.9, 2.3.1.86), encoded by Geoth_1589 or Geoth_3031 or Geoth_3364. KEGG R04966.
- H(+) + NADH(2-) + trans-Oct-2-enoyl-[acp] ⇌ NAD(+) + octanoyl-[acyl-carrier protein] in the intracellular. Octanoyl-[acyl-carrier protein]:malonyl-CoA C-acyltransferase(decarboxylating, oxoacyl- and enoyl-reducing) (EC 1.3.1.9, 2.3.1.86), encoded by Geoth_1589 or Geoth_3031 or Geoth_3364. KEGG R04958.
- H(+) + NADH(2-) + (2E)-Octadecenoyl-[acp] ⇌ Octadecanoyl-[acyl-carrier protein] + NAD(+) in the intracellular. R07765 (EC 1.3.1.93), encoded by Geoth_3031 or Geoth_1589. KEGG R07765.
- H(+) + trans-Oct-2-enoyl-[acp] + NADPH ⇌ NADP(+) + octanoyl-[acyl-carrier protein] in the intracellular. Octanoyl-[acyl-carrier protein]:malonyl-CoA C-acyltransferase(decarboxylating, oxoacyl- and enoyl-reducing and thioester-hydrolysing) (EC 1.3.1.10, 2.3.1.85), encoded by Geoth_3364 or Geoth_1589 or Geoth_3031. KEGG R04959.
- H(+) + 3-Oxostearoyl-[acp] + NADPH ⇌ 3-Hydroxyoctadecanoyl-[acp] + NADP(+) in the intracellular. R07763 (EC 1.1.1.100), encoded by Geoth_0885 or Geoth_1858 or Geoth_2630 or Geoth_2732 or Geoth_2894. KEGG R07763.
- H2O + (2E)-Octadecenoyl-[acp] ⇌ 3-Hydroxyoctadecanoyl-[acp] in the intracellular. R07764 (EC 4.2.1.134), encoded by Geoth_3776. KEGG R07764.
- H(+) + 3-oxopalmitoyl-[acyl-carrier protein] + NADPH ⇌ (3R)-3-Hydroxypalmitoyl-[acyl-carrier protein] + NADP(+) in the intracellular. (3R)-3-Hydroxypalmitoyl-[acyl-carrier-protein]:NADP+ oxidoreductase (EC 1.1.1.100, 2.3.1.85, 2.3.1.86), encoded by Geoth_0885 or Geoth_1858 or Geoth_2630 or Geoth_2732 or Geoth_2894. KEGG R04543.
- H2O + trans-Hexadec-2-enoyl-[acp] ⇌ (3R)-3-Hydroxypalmitoyl-[acyl-carrier protein] in the intracellular. (3R)-3-Hydroxypalmitoyl-[acyl-carrier-protein] hydro-lyase (EC 2.3.1.85, 2.3.1.86, 4.2.1.59, 4.2.1.61), encoded by Geoth_3776. KEGG R04544.
- H(+) + 3-Oxotetradecanoyl-[acp] + NADPH ⇌ (3R)-3-Hydroxytetradecanoyl-[acyl-carrier protein] + NADP(+) in the intracellular. (3R)-3-Hydroxytetradecanoyl-[acyl-carrier-protein]:NADP+ oxidoreductase (EC 1.1.1.100, 2.3.1.85, 2.3.1.86), encoded by Geoth_0885 or Geoth_1858 or Geoth_2630 or Geoth_2732 or Geoth_2894. KEGG R04566.
- H2O + trans-Tetradec-2-enoyl-[acp] ⇌ (3R)-3-Hydroxytetradecanoyl-[acyl-carrier protein] in the intracellular. (3R)-3-Hydroxypalmitoyl-[acyl-carrier-protein] hydro-lyase (EC 2.3.1.85, 2.3.1.86, 4.2.1.59, 4.2.1.61), encoded by Geoth_3776. KEGG R04568.
- H(+) + 3-Oxododecanoyl-[acp] + NADPH ⇌ (R)-3-Hydroxydodecanoyl-[acp] + NADP(+) in the intracellular. (3R)-3-Hydroxydodecanoyl-[acyl-carrier-protein]:NADP+ oxidoreductase (EC 1.1.1.100, 2.3.1.85, 2.3.1.86), encoded by Geoth_0885 or Geoth_1858 or Geoth_2630 or Geoth_2732 or Geoth_2894. KEGG R04964.
- H2O + trans-Dodec-2-enoyl-[acp] ⇌ (R)-3-Hydroxydodecanoyl-[acp] in the intracellular. (3R)-3-Hydroxybutanoyl-[acyl-carrier-protein] hydro-lyase (EC 2.3.1.85, 2.3.1.86, 4.2.1.58, 4.2.1.59, 4.2.1.60, 4.2.1.61), encoded by Geoth_3776. KEGG R04965.
- H(+) + 3-Oxodecanoyl-[acp] + NADPH ⇌ (3R)-3-Hydroxydecanoyl-[acyl-carrier protein] + NADP(+) in the intracellular. (3R)-3-Hydroxydecanoyl-[acyl-carrier-protein]:NADP+ oxidoreductase (EC 1.1.1.100, 2.3.1.85, 2.3.1.86), encoded by Geoth_0885 or Geoth_1858 or Geoth_2630 or Geoth_2732 or Geoth_2894. KEGG R04534.
- H2O + trans-Dec-2-enoyl-[acp] ⇌ (3R)-3-Hydroxydecanoyl-[acyl-carrier protein] in the intracellular. (3R)-3-Hydroxybutanoyl-[acyl-carrier-protein] hydro-lyase (EC 2.3.1.85, 2.3.1.86, 4.2.1.58, 4.2.1.59, 4.2.1.60, 4.2.1.61), encoded by Geoth_3776. KEGG R04535.
- H(+) + 3-Oxooctanoyl-[acp] + NADPH ⇌ (3R)-3-Hydroxyoctanoyl-[acyl-carrier protein] + NADP(+) in the intracellular. (3R)-3-Hydroxyoctanoyl-[acyl-carrier-protein]:NADP+ oxidoreductase (EC 1.1.1.100, 2.3.1.85, 2.3.1.86), encoded by Geoth_0885 or Geoth_1858 or Geoth_2630 or Geoth_2732 or Geoth_2894. KEGG R04536.
- H2O + trans-Oct-2-enoyl-[acp] ⇌ (3R)-3-Hydroxyoctanoyl-[acyl-carrier protein] in the intracellular. (3R)-3-Hydroxybutanoyl-[acyl-carrier-protein] hydro-lyase (EC 2.3.1.85, 2.3.1.86, 4.2.1.58, 4.2.1.59, 4.2.1.61), encoded by Geoth_3776. KEGG R04537.
- H(+) + 3-Oxohexanoyl-[acp] + NADPH ⇌ (R)-3-Hydroxyhexanoyl-[acp] + NADP(+) in the intracellular. (3R)-3-Hydroxyhexanoyl-[acyl-carrier-protein]:NADP+ oxidoreductase (EC 1.1.1.100, 2.3.1.85, 2.3.1.86), encoded by Geoth_0885 or Geoth_1858 or Geoth_2630 or Geoth_2732 or Geoth_2894. KEGG R04953.
- H2O + trans-Hex-2-enoyl-[acp] ⇌ (R)-3-Hydroxyhexanoyl-[acp] in the intracellular. (3R)-3-Hydroxybutanoyl-[acyl-carrier-protein] hydro-lyase (EC 2.3.1.85, 2.3.1.86, 4.2.1.58, 4.2.1.59), encoded by Geoth_3776. KEGG R04954.
- H(+) + acetoacetyl-[acyl-carrier protein] + NADPH ⇌ NADP(+) + (3R)-3-Hydroxybutanoyl-[acyl-carrier protein] in the intracellular. (3R)-3-Hydroxybutanoyl-[acyl-carrier protein]:NADP+ oxidoreductase (EC 1.1.1.100, 2.3.1.85, 2.3.1.86), encoded by Geoth_0885 or Geoth_1858 or Geoth_2630 or Geoth_2732 or Geoth_2894. KEGG R04533.
- H2O + But-2-enoyl-[acyl-carrier protein] ⇌ (3R)-3-Hydroxybutanoyl-[acyl-carrier protein] in the intracellular. (3R)-3-Hydroxybutanoyl-[acyl-carrier-protein] hydro-lyase (EC 4.2.1.58, 4.2.1.59), encoded by Geoth_3776. KEGG R04428.
- CoA + carboxyacetyl-[acyl-carrier protein] ⇌ malonyl-CoA(5-) + holo-[acyl-carrier protein] in the intracellular. Malonyl-CoA:[acyl-carrier-protein] S-malonyltransferase (EC 2.3.1.0, 2.3.1.39, 2.3.1.85, 2.3.1.86), encoded by Geoth_2733. KEGG R01626.
- H(+) + malonyl-CoA(5-) + ADP + phosphate ⇌ acetyl-CoA(4-) + ATP + bicarbonate in the intracellular. Acetyl-CoA:carbon-dioxide ligase (ADP-forming) (EC 6.4.1.2), encoded by Geoth_0895 or Geoth_0896 or Geoth_1278 or Geoth_1279 or Geoth_1782 or Geoth_1783. KEGG R00742.
- diphosphate(3-) + AMP + palmitoyl-CoA ⇌ palmitate + CoA + ATP in the intracellular. Palmitate:CoA ligase (AMP-forming) (EC 6.2.1.12, 6.2.1.3), encoded by Geoth_0947 or Geoth_3160. KEGG R01280.

Genes: Geoth_1589, Geoth_3031, Geoth_3364, Geoth_3776, Geoth_3060, Geoth_3619, Geoth_0885, Geoth_1858, Geoth_2630, Geoth_2732, Geoth_2894, Geoth_3061, Geoth_2733, Geoth_0947, Geoth_3160, Geoth_0895, Geoth_0896, Geoth_1278, Geoth_1279, Geoth_1782, Geoth_1783